blankName (saracardoso/Metabolic_Models): Fatty acid activation (endoplasmic reticular)
Organism: Homo sapiens
55 reactions and 11 genes.

1. MAR02942, EC 6.2.1.3
   AMP + lauroyl-CoA + PPi -> ATP + CoA + lauric acid  (endoplasmic reticulum)
   Genes: ACSL4 or ACSBG1 or ACSL3 or ACSBG2 or SLC27A2 or ACSL1 or ACSL6 or ACSL5 or MEIKIN Closed in the default model.

2. MAR02943, EC 6.2.1.3
   AMP + PPi + tridecanoyl-CoA -> ATP + CoA + tridecylic acid  (endoplasmic reticulum)
   Genes: ACSL4 or ACSBG1 or ACSL3 or ACSBG2 or SLC27A2 or ACSL1 or ACSL6 or ACSL5 or MEIKIN Closed in the default model.

3. MAR02944, EC 6.2.1.3
   AMP + myristoyl-CoA + PPi -> ATP + CoA + myristic acid  (endoplasmic reticulum)
   Genes: ACSL4 or ACSBG1 or ACSL3 or ACSBG2 or SLC27A2 or ACSL1 or ACSL6 or ACSL5 or MEIKIN Closed in the default model.

4. MAR02945, EC 6.2.1.3
   5-tetradecenoyl-CoA + AMP + PPi -> ATP + CoA + physeteric acid  (endoplasmic reticulum)
   Genes: ACSL4 or ACSBG1 or ACSL3 or ACSBG2 or SLC27A2 or ACSL1 or ACSL6 or ACSL5 or MEIKIN Closed in the default model.

5. MAR02946, EC 6.2.1.3
   (9E)-tetradecenoic acid + ATP + CoA -> (9E)-tetradecenoyl-CoA + AMP + PPi  (endoplasmic reticulum)
   Genes: ACSL4 or ACSBG1 or ACSL3 or ACSBG2 or SLC27A2 or ACSL1 or ACSL6 or ACSL5 or MEIKIN Closed in the default model.

6. MAR02947, EC 6.2.1.3
   (7Z)-tetradecenoic acid + ATP + CoA -> (7Z)-tetradecenoyl-CoA + AMP + PPi  (endoplasmic reticulum)
   Genes: ACSL4 or ACSBG1 or ACSL3 or ACSBG2 or SLC27A2 or ACSL1 or ACSL6 or ACSL5 or MEIKIN Closed in the default model.

7. MAR02948, EC 6.2.1.3
   AMP + pentadecanoyl-CoA + PPi -> ATP + CoA + pentadecylic acid  (endoplasmic reticulum)
   Genes: ACSL4 or ACSBG1 or ACSL3 or ACSBG2 or SLC27A2 or ACSL1 or ACSL6 or ACSL5 or MEIKIN Closed in the default model.

8. MAR02949, EC 6.2.1.3
   AMP + palmitoyl-CoA + PPi -> ATP + CoA + palmitate  (endoplasmic reticulum)
   Genes: ACSL4 or ACSBG1 or ACSL3 or ACSBG2 or SLC27A2 or ACSL1 or ACSL6 or ACSL5 or MEIKIN
   Evidence: PMID 8584017, 10548543, 17379924, 17681178, 10548543 Closed in the default model.

9. MAR02951, EC 6.2.1.3
   7-hexadecenoyl-CoA + AMP + PPi -> 7-palmitoleic acid + ATP + CoA  (endoplasmic reticulum)
   Genes: ACSL4 or ACSBG1 or ACSL3 or ACSBG2 or SLC27A2 or ACSL1 or ACSL6 or ACSL5 or MEIKIN Closed in the default model.

10. MAR02952, EC 6.2.1.3
   AMP + palmitoleoyl-CoA + PPi -> ATP + CoA + palmitolate  (endoplasmic reticulum)
   Genes: ACSL4 or ACSBG1 or ACSL3 or ACSBG2 or SLC27A2 or ACSL1 or ACSL6 or ACSL5 or MEIKIN
   Evidence: PMID 8584017, 9784915, 10479480 Closed in the default model.

11. MAR02954, EC 6.2.1.3
   AMP + heptadecanoyl-CoA + PPi -> ATP + CoA + margaric acid  (endoplasmic reticulum)
   Genes: ACSL4 or ACSBG1 or ACSL3 or ACSBG2 or SLC27A2 or ACSL1 or ACSL6 or ACSL5 or MEIKIN Closed in the default model.

12. MAR02955, EC 6.2.1.3
   (10Z)-heptadecenoic acid + ATP + CoA -> (10Z)-heptadecenoyl-CoA + AMP + PPi  (endoplasmic reticulum)
   Genes: ACSL4 or ACSBG1 or ACSL3 or ACSBG2 or SLC27A2 or ACSL1 or ACSL6 or ACSL5 or MEIKIN Closed in the default model.

13. MAR02956, EC 6.2.1.3
   9-heptadecenoyl-CoA + AMP + PPi -> 9-heptadecylenic acid + ATP + CoA  (endoplasmic reticulum)
   Genes: ACSL4 or ACSBG1 or ACSL3 or ACSBG2 or SLC27A2 or ACSL1 or ACSL6 or ACSL5 or MEIKIN Closed in the default model.

14. MAR02957, EC 6.2.1.3
   AMP + PPi + stearoyl-CoA -> ATP + CoA + stearate  (endoplasmic reticulum)
   Genes: ACSL4 or ACSBG1 or ACOT2 or ACSL3 or ACSBG2 or SLC27A2 or ACSL1 or ACSL6 or ACOT4 or ACSL5 or MEIKIN
   Evidence: PMID 8584017 Closed in the default model.

15. MAR02959, EC 6.2.1.3
   ATP + CoA + oleate -> AMP + oleoyl-CoA + PPi  (endoplasmic reticulum)
   Genes: ACSL4 or ACSBG1 or ACSL3 or ACSBG2 or SLC27A2 or ACSL1 or ACSL6 or ACSL5 or MEIKIN
   Evidence: PMID 8584017 Closed in the default model.

16. MAR02961, EC 6.2.1.3
   (9E)-octadecenoyl-CoA + AMP + PPi -> ATP + CoA + elaidate  (endoplasmic reticulum)
   Genes: ACSL4 or ACSBG1 or ACSL3 or ACSBG2 or SLC27A2 or ACSL1 or ACSL6 or ACSL5 or MEIKIN Closed in the default model.

17. MAR02962, EC 6.2.1.3
   (13Z)-octadecenoic acid + ATP + CoA -> (13Z)-octadecenoyl-CoA + AMP + PPi  (endoplasmic reticulum)
   Genes: ACSL4 or ACSBG1 or ACSL3 or ACSBG2 or SLC27A2 or ACSL1 or ACSL6 or ACSL5 or MEIKIN Closed in the default model.

18. MAR02963, EC 6.2.1.3
   AMP + cis-vaccenoyl-CoA + PPi -> ATP + cis-vaccenic acid + CoA  (endoplasmic reticulum)
   Genes: ACSL4 or ACSBG1 or ACSL3 or ACSBG2 or SLC27A2 or ACSL1 or ACSL6 or ACSL5 or MEIKIN Closed in the default model.

19. MAR02964, EC 6.2.1.3
   (6Z,9Z)-octadecadienoic acid + ATP + CoA -> (6Z,9Z)-octadecadienoyl-CoA + AMP + PPi  (endoplasmic reticulum)
   Genes: ACSL4 or ACSBG1 or ACSL3 or ACSBG2 or SLC27A2 or ACSL1 or ACSL6 or ACSL5 or MEIKIN Closed in the default model.

20. MAR02965, EC 6.2.1.3
   AMP + nonadecanoyl-CoA + PPi -> ATP + CoA + nonadecylic acid  (endoplasmic reticulum)
   Genes: ACSL4 or ACSBG1 or ACSL3 or ACSBG2 or SLC27A2 or ACSL1 or ACSL6 or ACSL5 or MEIKIN Closed in the default model.

21. MAR02966, EC 6.2.1.3
   AMP + eicosanoyl-CoA + PPi -> ATP + CoA + eicosanoate  (endoplasmic reticulum)
   Genes: ACSL4 or ACSBG1 or ACSL3 or ACSBG2 or SLC27A2 or ACSL1 or ACSL6 or ACSL5 or MEIKIN Closed in the default model.

22. MAR02967, EC 6.2.1.3
   (11Z)-eicosenoyl-CoA + AMP + PPi -> ATP + cis-gondoic acid + CoA  (endoplasmic reticulum)
   Genes: ACSL4 or ACSBG1 or ACSL3 or ACSBG2 or SLC27A2 or ACSL1 or ACSL6 or ACSL5 or MEIKIN Closed in the default model.

23. MAR02968, EC 6.2.1.3
   (13Z)-eicosenoic acid + ATP + CoA -> (13Z)-eicosenoyl-CoA + AMP + PPi  (endoplasmic reticulum)
   Genes: ACSL4 or ACSBG1 or ACSL3 or ACSBG2 or SLC27A2 or ACSL1 or ACSL6 or ACSL5 or MEIKIN Closed in the default model.

24. MAR02969, EC 6.2.1.3
   9-eicosenoic acid + ATP + CoA -> 9-eicosenoyl-CoA + AMP + PPi  (endoplasmic reticulum)
   Genes: ACSL4 or ACSBG1 or ACSL3 or ACSBG2 or SLC27A2 or ACSL1 or ACSL6 or ACSL5 or MEIKIN Closed in the default model.

25. MAR02970, EC 6.2.1.3
   (8Z,11Z)-eicosadienoyl-CoA + AMP + PPi -> 8,11-eicosadienoic acid + ATP + CoA  (endoplasmic reticulum)
   Genes: ACSL4 or ACSBG1 or ACSL3 or ACSBG2 or SLC27A2 or ACSL1 or ACSL6 or ACSL5 or MEIKIN Closed in the default model.

26. MAR02971, EC 6.2.1.3
   (5Z,8Z,11Z)-eicosatrienoyl-CoA + AMP + PPi -> ATP + CoA + mead acid  (endoplasmic reticulum)
   Genes: ACSL4 or ACSBG1 or ACSL3 or ACSBG2 or SLC27A2 or ACSL1 or ACSL6 or ACSL5 or MEIKIN Closed in the default model.

27. MAR02972, EC 6.2.1.3
   AMP + heneicosanoyl-CoA + PPi -> ATP + CoA + henicosanoic acid  (endoplasmic reticulum)
   Genes: ACSL4 or ACSBG1 or ACSL3 or ACSBG2 or SLC27A2 or ACSL1 or ACSL6 or ACSL5 or MEIKIN Closed in the default model.

28. MAR02973, EC 6.2.1.3
   AMP + docosanoyl-CoA + PPi -> ATP + behenic acid + CoA  (endoplasmic reticulum)
   Genes: ACSL4 or ACSBG1 or ACSL3 or ACSBG2 or SLC27A2 or ACSL1 or ACSL6 or ACSL5 or MEIKIN Closed in the default model.

29. MAR02974, EC 6.2.1.3
   (13Z)-docosenoyl-CoA + AMP + PPi -> ATP + cis-erucic acid + CoA  (endoplasmic reticulum)
   Genes: ACSL4 or ACSBG1 or ACSL3 or ACSBG2 or SLC27A2 or ACSL1 or ACSL6 or ACSL5 or MEIKIN Closed in the default model.

30. MAR02975, EC 6.2.1.3
   (11Z)-docosenoyl-CoA + AMP + PPi -> ATP + cis-cetoleic acid + CoA  (endoplasmic reticulum)
   Genes: ACSL4 or ACSBG1 or ACSL3 or ACSBG2 or SLC27A2 or ACSL1 or ACSL6 or ACSL5 or MEIKIN Closed in the default model.

31. MAR02976, EC 6.2.1.3
   AMP + PPi + tricosanoyl-CoA -> ATP + CoA + tricosanoic acid  (endoplasmic reticulum)
   Genes: ACSL4 or ACSBG1 or ACSL3 or ACSBG2 or SLC27A2 or ACSL1 or ACSL6 or ACSL5 or MEIKIN Closed in the default model.

32. MAR02977, EC 6.2.1.3
   AMP + PPi + tetracosanoyl-CoA -> ATP + CoA + lignocerate  (endoplasmic reticulum)
   Genes: ACSL4 or ACSBG1 or ACSL3 or ACSBG2 or SLC27A2 or ACSL1 or ACSL6 or ACSL5 or MEIKIN Closed in the default model.

33. MAR02978, EC 6.2.1.3
   (15Z)-tetracosenoyl-CoA + AMP + PPi -> ATP + CoA + nervonic acid  (endoplasmic reticulum)
   Genes: ACSL4 or ACSBG1 or ACSL3 or ACSBG2 or SLC27A2 or ACSL1 or ACSL6 or ACSL5 or MEIKIN Closed in the default model.

34. MAR02979, EC 6.2.1.3
   AMP + hexacosanoyl-CoA + PPi -> ATP + cerotic acid + CoA  (endoplasmic reticulum)
   Genes: ACSL4 or ACSBG1 or ACSL3 or ACSBG2 or SLC27A2 or ACSL1 or ACSL6 or ACSL5 or MEIKIN Closed in the default model.

35. MAR02980, EC 6.2.1.3
   AMP + hexacosenoyl-CoA + PPi -> ATP + CoA + ximenic acid  (endoplasmic reticulum)
   Genes: ACSL4 or ACSBG1 or ACSL3 or ACSBG2 or SLC27A2 or ACSL1 or ACSL6 or ACSL5 or MEIKIN Closed in the default model.

36. MAR02981, EC 6.2.1.3
   AMP + linolenoyl-CoA + PPi -> ATP + CoA + linolenate  (endoplasmic reticulum)
   Genes: ACSL4 or ACSBG1 or ACSL3 or ACSBG2 or SLC27A2 or ACSL1 or ACSL6 or ACSL5 or MEIKIN Closed in the default model.

37. MAR02982, EC 6.2.1.3
   (6Z,9Z,12Z,15Z)-octadecatetraenoyl-CoA + AMP + PPi -> ATP + CoA + stearidonic acid  (endoplasmic reticulum)
   Genes: ACSL4 or ACSBG1 or ACSL3 or ACSBG2 or SLC27A2 or ACSL1 or ACSL6 or ACSL5 or MEIKIN Closed in the default model.

38. MAR02983, EC 6.2.1.3
   (8Z,11Z,14Z,17Z)-eicosatetraenoyl-CoA + AMP + PPi -> ATP + CoA + omega-3-arachidonic acid  (endoplasmic reticulum)
   Genes: ACSL4 or ACSBG1 or ACSL3 or ACSBG2 or SLC27A2 or ACSL1 or ACSL6 or ACSL5 or MEIKIN Closed in the default model.

39. MAR02984, EC 6.2.1.3
   (5Z,8Z,11Z,14Z,17Z)-eicosapentaenoyl-CoA + AMP + PPi <-> ATP + CoA + EPA  (endoplasmic reticulum)
   Genes: ACSL4 or ACSBG1 or ACSL3 or ACSBG2 or SLC27A2 or ACSL1 or ACSL6 or ACSL5 or MEIKIN
   Evidence: PMID 10479480, 9784915, 10479480, 9784915

40. MAR02985, EC 6.2.1.3
   (7Z,10Z,13Z,16Z,19Z)-docosapentaenoyl-CoA + AMP + PPi -> ATP + CoA + DPA  (endoplasmic reticulum)
   Genes: ACSL4 or ACSBG1 or ACSL3 or ACSBG2 or SLC27A2 or ACSL1 or ACSL6 or ACSL5 or MEIKIN Closed in the default model.

41. MAR02986, EC 6.2.1.3
   (9Z,12Z,15Z,18Z,21Z)-TPA + ATP + CoA -> (9Z,12Z,15Z,18Z,21Z)-tetracosapentaenoyl-CoA + AMP + PPi  (endoplasmic reticulum)
   Genes: ACSL4 or ACSBG1 or ACSL3 or ACSBG2 or SLC27A2 or ACSL1 or ACSL6 or ACSL5 or MEIKIN Closed in the default model.

42. MAR02987, EC 6.2.1.3
   (6Z,9Z,12Z,15Z,18Z,21Z)-THA + ATP + CoA -> (6Z,9Z,12Z,15Z,18Z,21Z)-tetracosahexaenoyl-CoA + AMP + PPi  (endoplasmic reticulum)
   Genes: ACSL4 or ACSBG1 or ACSL3 or ACSBG2 or SLC27A2 or ACSL1 or ACSL6 or ACSL5 or MEIKIN
   Evidence: PMID 9784915, 9784915 Closed in the default model.

43. MAR02988, EC 6.2.1.3
   (4Z,7Z,10Z,13Z,16Z,19Z)-docosahexaenoyl-CoA + AMP + PPi -> ATP + CoA + DHA  (endoplasmic reticulum)
   Genes: ACSL4 or ACSBG1 or ACSL3 or ACSBG2 or SLC27A2 or ACSL1 or ACSL6 or ACSL5 or MEIKIN Closed in the default model.

44. MAR02989, EC 6.2.1.3
   (11Z,14Z,17Z)-eicosatrienoic acid + ATP + CoA -> (11Z,14Z,17Z)-eicosatrienoyl-CoA + AMP + PPi  (endoplasmic reticulum)
   Genes: ACSL4 or ACSBG1 or ACSL3 or ACSBG2 or SLC27A2 or ACSL1 or ACSL6 or ACSL5 or MEIKIN Closed in the default model.

45. MAR02990, EC 6.2.1.3
   13,16,19-docosatrienoic acid + ATP + CoA -> 13,16,19-docosatrienoyl-CoA + AMP + PPi  (endoplasmic reticulum)
   Genes: ACSL4 or ACSBG1 or ACSL3 or ACSBG2 or SLC27A2 or ACSL1 or ACSL6 or ACSL5 or MEIKIN Closed in the default model.

46. MAR02991, EC 6.2.1.3
   AMP + linoleoyl-CoA + PPi <-> ATP + CoA + linoleate  (endoplasmic reticulum)
   Genes: ACSL4 or ACSBG1 or ACSL3 or ACSBG2 or SLC27A2 or ACSL1 or ACSL6 or ACSL5 or MEIKIN
   Evidence: PMID 8584017

47. MAR02992, EC 6.2.1.3
   AMP + gamma-linolenoyl-CoA + PPi -> ATP + CoA + gamma-linolenate  (endoplasmic reticulum)
   Genes: ACSL4 or ACSBG1 or ACSL3 or ACSBG2 or SLC27A2 or ACSL1 or ACSL6 or ACSL5 or MEIKIN
   Evidence: PMID 8584017 Closed in the default model.

48. MAR02994, EC 6.2.1.3
   AMP + dihomo-gamma-linolenoyl-CoA + PPi <-> ATP + CoA + dihomo-gamma-linolenate  (endoplasmic reticulum)
   Genes: ACSL4 or ACSBG1 or ACSL3 or ACSBG2 or SLC27A2 or ACSL1 or ACSL6 or ACSL5 or MEIKIN

49. MAR02996, EC 6.2.1.3
   AMP + arachidonyl-CoA + PPi <-> arachidonate + ATP + CoA  (endoplasmic reticulum)
   Genes: ACSL4 or ACSBG1 or ACSL3 or ACSBG2 or SLC27A2 or ACSL1 or ACSL6 or ACSL5 or MEIKIN
   Evidence: PMID 8584017, 12525535, 11889465

50. MAR02998, EC 6.2.1.3
   (7Z,10Z,13Z,16Z)-docosatetraenoyl-CoA + AMP + PPi -> adrenic acid + ATP + CoA  (endoplasmic reticulum)
   Genes: ACSL4 or ACSBG1 or ACSL3 or ACSBG2 or SLC27A2 or ACSL1 or ACSL6 or ACSL5 or MEIKIN Closed in the default model.

51. MAR02999, EC 6.2.1.3
   (9Z,12Z,15Z,18Z)-TTA + ATP + CoA -> (9Z,12Z,15Z,18Z)-tetracosatetraenoyl-CoA + AMP + PPi  (endoplasmic reticulum)
   Genes: ACSL4 or ACSBG1 or ACSL3 or ACSBG2 or SLC27A2 or ACSL1 or ACSL6 or ACSL5 or MEIKIN Closed in the default model.

52. MAR03000, EC 6.2.1.3
   (6Z,9Z,12Z,15Z,18Z)-TPA + ATP + CoA -> (6Z,9Z,12Z,15Z,18Z)-tetracosapentaenoyl-CoA + AMP + PPi  (endoplasmic reticulum)
   Genes: ACSL4 or ACSBG1 or ACSL3 or ACSBG2 or SLC27A2 or ACSL1 or ACSL6 or ACSL5 or MEIKIN
   Evidence: PMID 10479480, 9784915, 10479480, 9784915 Closed in the default model.

53. MAR03001, EC 6.2.1.3
   (4Z,7Z,10Z,13Z,16Z)-DPA + ATP + CoA -> (4Z,7Z,10Z,13Z,16Z)-docosapentaenoyl-CoA + AMP + PPi  (endoplasmic reticulum)
   Genes: ACSL4 or ACSBG1 or ACSL3 or ACSBG2 or SLC27A2 or ACSL1 or ACSL6 or ACSL5 or MEIKIN Closed in the default model.

54. MAR03002, EC 6.2.1.3
   (11Z,14Z)-eicosadienoic acid + ATP + CoA -> (11Z,14Z)-eicosadienoyl-CoA + AMP + PPi  (endoplasmic reticulum)
   Genes: ACSL4 or ACSBG1 or ACSL3 or ACSBG2 or SLC27A2 or ACSL1 or ACSL6 or ACSL5 or MEIKIN Closed in the default model.

55. MAR03003, EC 6.2.1.3
   (13Z,16Z)-docosadienoic acid + ATP + CoA -> (13Z,16Z)-docosadienoyl-CoA + AMP + PPi  (endoplasmic reticulum)
   Genes: ACSL4 or ACSBG1 or ACSL3 or ACSBG2 or SLC27A2 or ACSL1 or ACSL6 or ACSL5 or MEIKIN Closed in the default model.